Achromobacter xylosoxidans GCA_025818255.1 (cristalzucsd/Achromobacter_xylosoxidans): Metabolite Repair
Organism: Achromobacter xylosoxidans
8 reactions and 2 genes.
The model file names no subsystems; reactions are grouped by the subsystem or pathway that their identifiers have in BiGG, VMH, KEGG or MetaCyc, so a group may be only a fragment of its pathway.

reaction | equation | compartment | EC | gene rule | PMID
NADHHR: NADH hydratase | H2O + NADH → (R)-NADHX | cytoplasm | - | G_MCV6902824__46__1 | -
NADHXE: NADHX epimerase | Adenosine 5'-(3-{5-[(2S)-5-carbamoyl-2-hydroxy-3,4-dihydropyridin-1-yl]-5-deoxy-?-D-ribofuranosyl} dihydrogen diphosphate) ⇌ (R)-NADHX | cytoplasm | - | G_MCV6905010__46__1 | -
NADPHHR: NADPH hydratase | H2O + NADPH → (R)-NADPHX | cytoplasm | - | G_MCV6902824__46__1 | -
NADPHXE: NADPHX epimerase | (R)-NADPHX ⇌ (S)-NADPHX | cytoplasm | - | G_MCV6905010__46__1 | -
NADPHXD: NADPHX dehydratase | ADP + (S)-NADPHX → H+ + Phosphate + NADPH + AMP | cytoplasm | - | G_MCV6905010__46__1 | -
NADPHHS: NADPH hydratase | H2O + NADPH → (S)-NADPHX | cytoplasm | - | G_MCV6902824__46__1 | -
NADHHS: NADH hydratase | H2O + NADH → Adenosine 5'-(3-{5-[(2S)-5-carbamoyl-2-hydroxy-3,4-dihydropyridin-1-yl]-5-deoxy-?-D-ribofuranosyl} dihydrogen diphosphate) | cytoplasm | - | G_MCV6902824__46__1 | -
NADHXD: NADHX dehydratase | ADP + Adenosine 5'-(3-{5-[(2S)-5-carbamoyl-2-hydroxy-3,4-dihydropyridin-1-yl]-5-deoxy-?-D-ribofuranosyl} dihydrogen diphosphate) → H+ + Phosphate + NADH + AMP | cytoplasm | - | G_MCV6905010__46__1 | -